Pathway: Bacterial secretion system - Hydrogenophaga sp. RAC07
KEGG pathway hyr03070
Organism: Hydrogenophaga sp. RAC07 (Prokaryotes > Bacteria > Betaproteobacteria > Hydrogenophaga)
The steps and any description are KEGG's general ones. This genome's genes are matched to them by orthology.
Class: Environmental Information Processing > Membrane transport

Gram-negative bacteria secrete a wide range of proteins whose functions include biogenesis of organelles, such as pilli and flagella, nutrient acquisition, virulence, and efflux of drugs and other toxins. Six distinct secretion systems have been shown to mediate protein export through the inner and outer membranes of Gram-negative bacteria. These pathways are highly conserved throughout the Gram-negative bacterial species. In Gram-positive bacteria, secreted proteins are commonly translocated across the single membrane by the Sec pathway or the two-arginine (Tat) pathway.

[Genes]
  BSY239_2560: type I secretion outer membrane, TolC family protein [K12340]
  gspD (BSY239_3156): type II secretion system protein D [K02453]
  BSY239_3147: type IV pilus biogenesis family protein [K02452]
  gspF (BSY239_3158): type II secretion system protein F [K02455]
  gspG (BSY239_3148): type II secretion system protein G [K02456]
  gspH (BSY239_3149): type II secretion system protein H [K02457]
  gspI (BSY239_3150): type II secretion system protein I [K02458]
  BSY239_3151: hypothetical protein [K02459]
  BSY239_3152: type II secretion system (T2SS), K family protein [K02460]
  BSY239_3153: gspL periplasmic domain protein [K02461]
  BSY239_3154: type II secretion system (T2SS), M family protein [K02462]
  BSY239_543: hypothetical protein [K02454; EC 7.4.2.8]
  gspE (BSY239_3157): type II secretion system protein E [K02454; EC 7.4.2.8]
  secD (BSY239_4248): export membrane protein SecD [K03072]
  secF (BSY239_4249): export membrane protein SecF [K03074]
  secE (BSY239_3705): preprotein translocase, SecE subunit [K03073]
  secG (BSY239_2285): preprotein translocase, SecG subunit [K03075]
  secY (BSY239_177): preprotein translocase, SecY subunit [K03076]
  yajC (BSY239_4247): preprotein translocase, YajC subunit [K03210]
  yidC (BSY239_4127): membrane protein insertase [K03217]
  secA (BSY239_3058): preprotein translocase, SecA subunit [K03070; EC 7.4.2.8]
  ftsY (BSY239_2965): signal recognition particle-docking protein FtsY [K03110]
  secB (BSY239_616): protein-export chaperone SecB [K03071]
  ffh (BSY239_3529): signal recognition particle protein [K03106; EC 3.6.5.4]
  tatA (BSY239_3073): twin arginine-targeting translocase, TatA/E family protein [K03116]
  tatB (BSY239_3072): twin arginine-targeting protein translocase TatB [K03117]
  tatC (BSY239_3071): twin arginine-targeting protein translocase TatC [K03118]

[Compounds on the reference map, across all species]
ATP
